Pathway: Histidine metabolism - Stutzerimonas stutzeri A1501
KEGG pathway psa00340
Organism: Stutzerimonas stutzeri A1501 (Prokaryotes > Bacteria > other Gammaproteobacteria > Stutzerimonas)
Derived from the reference map by orthology, which does not show that the pathway is active here.
Class: Metabolism > Amino acid metabolism

[Histidine biosynthesis, PRPP => histidine (module M00026, partly present)]
(1) 5-Phospho-alpha-D-ribose 1-diphosphate <=> 1-(5-Phospho-D-ribosyl)-ATP. 1-(5-Phospho-D-ribosyl)-ATP + Diphosphate <=> ATP + 5-Phospho-alpha-D-ribose 1-diphosphate (R01071, EC 2.4.2.17). Catalysed by ATP phosphoribosyltransferase: hisG (PST_1045); ATP phosphoribosyltransferase regulatory subunit: PST_3664.
(2) 1-(5-Phospho-D-ribosyl)-ATP => Phosphoribosyl-AMP. 1-(5-Phospho-D-ribosyl)-ATP + H2O <=> Phosphoribosyl-AMP + Diphosphate (R04035, EC 3.6.1.31). Catalysed by phosphoribosyl-ATP pyrophosphohydrolase: hisE (PST_0336).
(3) Phosphoribosyl-AMP => 5-(5-Phospho-D-ribosylaminoformimino)-1-(5-phosphoribosyl)-imidazole-4-carboxamide. Phosphoribosyl-AMP + H2O <=> 5-(5-Phospho-D-ribosylaminoformimino)-1-(5-phosphoribosyl)-imidazole-4-carboxamide (R04037, EC 3.5.4.19). Catalysed by phosphoribosyl-AMP cyclohydrolase: hisI (PST_0337).
(4) 5-(5-Phospho-D-ribosylaminoformimino)-1-(5-phosphoribosyl)-imidazole-4-carboxamide <=> N-(5'-Phospho-D-1'-ribulosylformimino)-5-amino-1-(5''-phospho-D-ribosyl)-4-imidazolecarboxamide (R04640, EC 5.3.1.16). Catalysed by phosphoribosylformimino-5-aminoimidazole carboxamide ribotide isomerase: hisA (PST_4088).
(5) N-(5'-Phospho-D-1'-ribulosylformimino)-5-amino-1-(5''-phospho-D-ribosyl)-4-imidazolecarboxamide => D-erythro-1-(Imidazol-4-yl)glycerol 3-phosphate. N-(5'-Phospho-D-1'-ribulosylformimino)-5-amino-1-(5''-phospho-D-ribosyl)-4-imidazolecarboxamide + L-Glutamine <=> D-erythro-1-(Imidazol-4-yl)glycerol 3-phosphate + 1-(5'-Phosphoribosyl)-5-amino-4-imidazolecarboxamide + L-Glutamate (R04558, EC 4.3.2.10). Catalysed by imidazole glycerol-phosphate synthase subunit HisF: hisF1 (PST_4087).
(6) D-erythro-1-(Imidazol-4-yl)glycerol 3-phosphate => 3-(Imidazol-4-yl)-2-oxopropyl phosphate. D-erythro-1-(Imidazol-4-yl)glycerol 3-phosphate <=> 3-(Imidazol-4-yl)-2-oxopropyl phosphate + H2O (R03457, EC 4.2.1.19). Catalysed by imidazoleglycerol-phosphate dehydratase: hisB (PST_4090).
(7) 3-(Imidazol-4-yl)-2-oxopropyl phosphate <=> L-Histidinol phosphate. L-Histidinol phosphate + 2-Oxoglutarate <=> 3-(Imidazol-4-yl)-2-oxopropyl phosphate + L-Glutamate (R03243, EC 2.6.1.9). Catalysed by histidinol-phosphate aminotransferase: hisC (PST_1047), hisC2 (PST_2340).
(8) L-Histidinol phosphate => L-Histidinol. L-Histidinol phosphate + H2O <=> L-Histidinol + Orthophosphate (R03013, EC 3.1.3.15). Catalysed by histidinol-phosphatase: PST_0408.
(9) L-Histidinol => L-Histidinal. L-Histidinol + NAD+ <=> L-Histidinal + NADH + H+ (R03012, EC 1.1.1.23). Catalysed by histidinol dehydrogenase: hisD (PST_1046).
(10) L-Histidinal => L-Histidine. L-Histidinal + H2O + NAD+ <=> L-Histidine + NADH + H+ (R01163, EC 1.1.1.23). Catalysed by histidinol dehydrogenase: hisD.

[Further reactions]
  L-Glutamate + L-Cysteine => gamma-L-Glutamyl-L-cysteine. ATP + L-Glutamate + L-Cysteine <=> ADP + Orthophosphate + gamma-L-Glutamyl-L-cysteine (R00894, EC 6.3.2.2). Catalysed by glutamate---cysteine ligase: gshA (PST_0276).
  L-Histidine => Hercynine. L-Histidine + 3 S-Adenosyl-L-methionine + H+ <=> Hercynine + 3 S-Adenosyl-L-homocysteine (R01169, EC 2.1.1.44). Catalysed by L-histidine Nalpha-methyltransferase: PST_1443.
  N-Methylhistamine => Methylimidazole acetaldehyde. N-Methylhistamine + H2O + Oxygen <=> Methylimidazole acetaldehyde + Ammonia + Hydrogen peroxide (R04674, EC 1.4.3.4). Catalysed by monoamine oxidase: PST_1610.
